Cholesterol metabolism in Klebsiella pneumoniae UHKPC32
Subsystem of AGORA2 Klebsiella pneumoniae UHKPC32, a genome-scale metabolic model of Klebsiella pneumoniae UHKPC32, version 2.01. It holds 6 reactions and 11 genes.
Reactions are grouped by the subsystem they have in other AGORA2 strains.

reaction | equation | compartment | EC | gene rule | PMID
DMATT: Dimethylallyltranstransferase | Dimethylallyl diphosphate + Isopentenyl diphosphate → Geranyl diphosphate + Diphosphate | cytoplasm | 2.5.1.1 | (HK48_RS18950 or WP_002918380.1) and (WP_004144656.1 or HK48_RS12070) and unknown genes | -
GRTT: Geranyltranstransferase | Geranyl diphosphate + Isopentenyl diphosphate → Farnesyl diphosphate + Diphosphate | cytoplasm | 2.5.1.10 | unknown genes and (WP_004144656.1 or HK48_RS12070) and (HK48_RS18950 or WP_002918380.1)) or HK48_RS12070 or WP_004144656.1 | -
FRTT: Farnesyltranstransferase | Farnesyl diphosphate + Isopentenyl diphosphate → 2-trans,6-trans,10-trans-geranylgeranyl diphosphate(3-) + Diphosphate | cytoplasm | 2.5.1.29 | HK48_RS18950 or WP_002918380.1 | -
FT: Farnesyltranstransferase (Trans, Trans, Cis-Geranylgeranyl Diphosphate-Generating) | Farnesyl diphosphate + Isopentenyl diphosphate → Diphosphate + trans,trans,cis-Geranylgeranyl diphosphate | cytoplasm | 2.5.1.- | HK48_RS03125 | -
SQLE: Squalene epoxidase (nad[c]) | H+ + NADH + O2 + squalene → (S)-2,3-epoxysqualene + H2O + NAD+ | cytoplasm | - | WP_002882894.1 or WP_002907759.1 or WP_004151785.1 or WP_002907771.1 | -
SSQEPXS: (S)-2,3-epoxysqualene synthase | lanosterol → (S)-2,3-epoxysqualene | cytoplasm | 5.4.99.7 | HK48_RS17565 or WP_004151233.1 | -